One subsystem of W296_S350.asm1 (Gibbons-Lab/2023_cdiff_venturelli), a genome-scale metabolic model of an organism or community that the file does not name: 10 reactions and 1 gene.
The model file names no subsystems; reactions are grouped by the subsystem or pathway that their identifiers have in BiGG, VMH, KEGG or MetaCyc, so a group may be only a fragment of its pathway.

reaction | equation | compartment | EC | gene rule | PMID
Acetamide transport, extracellular | Acetamide [extracellular space] → Acetamide [cytosol] | several | - | - | -
Release of biotin across the basolatral membrane | Biotin [cytosol] ⇌ Biotin [extracellular space] | several | - | W296_S350_k141_1_230 | -
DH23t | 2,3-Dihydroxybenzoate [cytosol] + H+ [cytosol] → 2,3-dihydroxybenzoate [extracellular space] | several | - | - | -
HAMt | Hydroxylamine [extracellular space] → Hydroxylamine [cytosol] | several | - | - | -
IBTOLt | Isobutanol [cytosol] → Isobutanol [extracellular space] | several | - | - | -
IBUTt | Isobutyric acid [cytosol] → Isobutyric acid [extracellular space] | several | - | - | -
ICAPt | Isocaproate [cytosol] → Isocaproate [extracellular space] | several | - | - | -
M4POt | 4-methylphenol [cytosol] → 4-methylphenol [extracellular space] | several | - | - | -
TMAMt | Trimethylamine [extracellular space] ⇌ Trimethylamine [cytosol] | several | - | - | -
Thiamine transprot (passive - red blood cell) | Thiamin [extracellular space] ⇌ Thiamin [cytosol] | several | - | - | -

Subsystem: Transport of unknown mechanism